One subsystem of Path2Models BMID000000140383, a genome-scale metabolic model of Pseudomonas syringae pv. tomato (strain DC3000): 18 reactions and 16 genes.
The model assigns no subsystems; reactions are grouped by the KEGG pathway of their KEGG reaction, so a group may be only a fragment of its pathway. Arrows are two-way because the pipeline did not curate directions.

1. N-Carbamoyl-beta-alanine amidohydrolase, EC 3.5.1.6
   2 H(+) + H2O + N-carbamoyl-beta-alaninate ⇌ CO(2) + beta-alanine zwitterion + NH4(+)  (intracellular)
   Genes: PSPTO_RS16480

2. (R)-Pantoate:beta-alanine ligase (AMP-forming), EC 6.3.2.1
   H(+) + diphosphate(3-) + AMP + (R)-pantothenate ⇌ beta-alanine zwitterion + ATP + (R)-pantoate  (intracellular)
   Genes: panC

3. Pantothenate amidohydrolase, EC 3.5.1.22
   H2O + (R)-pantothenate ⇌ beta-alanine zwitterion + (R)-pantoate  (intracellular)
   Genes: panC

4. (R)-Pantoate:NADP+ 2-oxidoreductase, EC 1.1.1.169
   H(+) + NADPH + 2-dehydropantoate ⇌ NADP(+) + (R)-pantoate  (intracellular)
   Genes: PSPTO_RS11805 or PSPTO_RS22770

5. 2,3-Dihydroxy-3-methylbutanoate:NADP+ oxidoreductase (isomerizing), EC 1.1.1.86
   H(+) + 2-acetyllactate + NADPH ⇌ NADP(+) + 2,3-dihydroxy-3-methylbutanoate  (intracellular)
   Genes: ilvC

6. 2,3-Dihydroxy-3-methylbutanoate hydro-lyase, EC 4.2.1.9
   2,3-dihydroxy-3-methylbutanoate ⇌ H2O + 3-methyl-2-oxobutanoate  (intracellular)
   Genes: PSPTO_RS19540 or ilvD

7. L-Valine:2-oxoglutarate aminotransferase, EC 2.6.1.42, 2.6.1.6
   3-methyl-2-oxobutanoate + L-glutamate ⇌ L-valine zwitterion + 2-oxoglutarate  (intracellular)
   Genes: PSPTO_RS07010 or PSPTO_RS09265

8. 5,10-Methylenetetrahydrofolate:3-methyl-2-oxobutanoate hydroxymethyltransferase, EC 2.1.2.11
   (6R)-5,10-methylenetetrahydrofolate + H2O + 3-methyl-2-oxobutanoate ⇌ (6S)-5,6,7,8-tetrahydrofolate + 2-dehydropantoate  (intracellular)
   Genes: panB

9. pyruvate:pyruvate acetaldehydetransferase (decarboxylating), EC 2.2.1.6, 4.1.3.18
   H(+) + 2 pyruvate ⇌ CO(2) + 2-acetyllactate  (intracellular)
   Genes: PSPTO_RS05165 or ilvN

10. N-[(R)-4'-Phosphopantothenoyl]-L-cysteine carboxy-lyase, EC 4.1.1.36
   H(+) + N-[(R)-4-phosphonatopantothenoyl]-L-cysteinate ⇌ CO(2) + D-pantetheine 4'-phosphate  (intracellular)
   Genes: coaBC

11. ATP:pantothenate 4'-phosphotransferase, EC 2.7.1.33, 2.7.1.34
   H(+) + D-pantetheine 4'-phosphate + ADP ⇌ pantetheine + ATP  (intracellular)
   Genes: PSPTO_RS03220

12. ATP:pantetheine-4'-phosphate adenylyltransferase, EC 2.7.7.3
   H(+) + ATP + D-pantetheine 4'-phosphate ⇌ diphosphate(3-) + 3'-dephospho-CoA(2-)  (intracellular)
   Genes: coaD

13. ATP:dephospho-CoA 3'-phosphotransferase, EC 2.7.1.24
   H(+) + CoA + ADP ⇌ ATP + 3'-dephospho-CoA(2-)  (intracellular)
   Genes: coaE

14. Dephospho-CoA nucleotidohydrolase, EC 3.6.1.9
   H2O + 3'-dephospho-CoA(2-) ⇌ 2 H(+) + AMP + D-pantetheine 4'-phosphate  (intracellular)
   Genes: coaD

15. (R)-4'-Phosphopantothenate:L-cysteine ligase, EC 6.3.2.5
   H(+) + diphosphate(3-) + AMP + N-[(R)-4-phosphonatopantothenoyl]-L-cysteinate ⇌ ATP + (R)-4'-phosphopantothenate + L-cysteine zwitterion  (intracellular)
   Genes: coaBC

16. (R)-4'-Phosphopantothenate:L-cysteine ligase, EC 6.3.2.5
   (R)-4'-phosphopantothenate + L-cysteine zwitterion + CTP(3-) ⇌ H(+) + diphosphate(3-) + CMP + N-[(R)-4-phosphonatopantothenoyl]-L-cysteinate  (intracellular)
   Genes: coaBC

17. ATP:pantothenate 4'-phosphotransferase, EC 2.7.1.33
   H(+) + N-[(R)-4-phosphonatopantothenoyl]-L-cysteinate + ADP ⇌ ATP + N-[(R)-pantothenoyl]-L-cysteinate  (intracellular)
   Genes: PSPTO_RS03220

18. ATP:pantothenate 4'-phosphotransferase, EC 2.7.1.33
   H(+) + (R)-4'-phosphopantothenate + ADP ⇌ ATP + (R)-pantothenate  (intracellular)
   Genes: PSPTO_RS03220

Subsystem: Pantothenate and CoA biosynthesis